A KEGG organism pathway
Organism: Vreelandella neptunia MSP3 (Prokaryotes > Bacteria > other Gammaproteobacteria > Vreelandella)
Genes are placed on KEGG's reference pathway by orthology. The organism may not use every step.
Only part of this genome's gene assignments is listed here.

## Interactions and regulation (reference wiring, genes placed by orthology)
* Key: -> activation, -| inhibition, => induced expression, =| repressed expression, --- binding, -+- dissociation, ..> indirect effect, -/- lost interaction, ... state change.
* lpxA -> KDO2-lipid A

## Genes
* lpxA (QEN58_02480): acyl-ACP--UDP-N-acetylglucosamine O-acyltransferase [K00677; EC 2.3.1.129]
* QEN58_03890: efflux RND transporter periplasmic adaptor subunit [K03585]
* QEN58_12280: efflux RND transporter periplasmic adaptor subunit [K03585]

Name of this pathway: Cationic antimicrobial peptide (CAMP) resistance - Vreelandella neptunia MSP3
KEGG pathway half01503
Class: Human Diseases > Drug resistance: antimicrobial
